One subsystem of faecalibacterium_taiwanense (brovolia/bacmodel), a genome-scale metabolic model of Faecalibacterium taiwanense: 4 reactions and 1 gene.
The model file names no subsystems; reactions are grouped by the subsystem or pathway that their identifiers have in BiGG, VMH, KEGG or MetaCyc, so a group may be only a fragment of its pathway.

- DAMP + DATP ⇌ 2 DADP in the cytosol. Adenylate kinase (d form), encoded by DHCEFBOC_01565.
- ADPglucose + H2O → AMP + D-Glucose 1-phosphate + 2 H+ in the cytosol. ADPglucose diphosphatase (EC 3.6.1.13, 3.6.1.21, 3.6.1.9), no gene assigned.
- CMP + CTP ⇌ 2 CDP in the cytosol. Adenylate kinase, encoded by DHCEFBOC_01565.
- CTP + DCMP ⇌ CDP + DCDP in the cytosol. Adenylate kinase, encoded by DHCEFBOC_01565.

Subsystem: Nucleotides